A KEGG organism pathway
Organism: Bifidobacterium breve JCM 7017 (Prokaryotes > Bacteria > Actinomycetota > Bifidobacterium)
Projected from a reference pathway through KEGG orthologs, so not all of it need apply to this organism.

Reactions:
* L-Tyrosine <=> 3-(4-Hydroxyphenyl)pyruvate. L-Tyrosine + 2-Oxoglutarate <=> 3-(4-Hydroxyphenyl)pyruvate + L-Glutamate (R00734, EC 2.6.1.1, 2.6.1.9). Catalysed by aspartate aminotransferase: B7017_1925; histidinol-phosphate aminotransferase: B7017_1255; aspartate aminotransferase: B7017_1002.
* 3,4-Dihydroxyphenylethyleneglycol <=> 3,4-Dihydroxymandelaldehyde. 3,4-Dihydroxyphenylethyleneglycol + NAD+ <=> 3,4-Dihydroxymandelaldehyde + NADH + H+ (R04880, EC 1.1.1.1). Catalysed by acetaldehyde dehydrogenase / alcohol dehydrogenase: B7017_1841.

The pathway described above: Tyrosine metabolism - Bifidobacterium breve JCM 7017
KEGG pathway bbrj00350
Class: Metabolism > Amino acid metabolism
